MAGs_co_1157 (ParkinsonLab/ChickenGIT_modeling): TCA cycle IV (2-oxoglutarate decarboxylase)
Organism: an organism or community that the file does not name
17 reactions and 5 genes.

1. alpha-ketoglutarate decarboxylase, EC 4.1.1.71
   CO2 + Succinatesemialdehyde-thiamindiphosphateanion => H+ + TPP + 2-Oxoglutarate  (cytosol)
   Genes: MAGs_co_1157_fna24_7573_9219

2. 2-Oxoglutarate carboxy-lyase, EC 4.1.1.71
   H+ + 2-Oxoglutarate => CO2 + 4-Oxobutanoate  (cytosol)
   Genes: MAGs_co_1157_fna24_7573_9219

3. Succinate-semialdehyde:NADP+ oxidoreductase, EC 1.2.1.79
   H2O + NADP + 4-Oxobutanoate => 2 H+ + NADPH + Succinate  (cytosol)
   Genes: MAGs_co_1157_fna1_36903_38264 or MAGs_co_1157_fna6_9760_11157

4. fumarate reductase complex (i.e. FRD, involved in anaerobic respiration, repressed in aerobic respiration), EC 1.3.5.1
   Succinate + Ubiquinone-8 => Fumarate + Ubiquinol-8  (cytosol)
   Genes: MAGs_co_1157_fna2_53408_54991

5. fumarate reductase, EC 1.3.5.1
   Fumarate + Menaquinol 8 => Succinate + Menaquinone 8  (cytosol)
   Genes: MAGs_co_1157_fna2_53408_54991

6. Succinic dehydrogenase, EC 1.3.5.1
   Succinate + Ubiquinone-6 => Fumarate + Ubiquinol-6  (cytosol)
   Genes: MAGs_co_1157_fna2_53408_54991

7. fumarate reductase, EC 1.3.5.1
   Fumarate + 2-Demethylmenaquinol 8 => Succinate + 2-Demethylmenaquinone 8  (cytosol)
   Genes: MAGs_co_1157_fna2_53408_54991

8. succinate dehydrogenase (menaquinol 7:0 proton), EC 1.3.5.1
   Fumarate [cytosol] + mql7 [extracellular space] <=> Succinate [cytosol] + Menaquinone 7 [extracellular space]
   Genes: MAGs_co_1157_fna2_53408_54991

9. succinate dehydrogenase (methylmenaquinol 7: 0proton), EC 1.3.5.1
   Fumarate [cytosol] + methymenaquinol 7 [extracellular space] => Succinate [cytosol] + methylmenaquinone 7 [extracellular space]
   Genes: MAGs_co_1157_fna2_53408_54991

10. menaquinone biosynthesis protein-related, EC 4.1.1.71
   H+ + 2-Oxoglutarate + Isochorismate => CO2 + Pyruvate + SHCHC  (cytosol)
   Genes: MAGs_co_1157_fna24_7573_9219

11. citrate hydroxymutase, EC 4.2.1.3, 4.2.1.4
   Citrate <=> Isocitrate  (cytosol)
   Genes: MAGs_co_1157_fna16_23402_25144

12. isocitrate hydro-lyase (cis-aconitate-forming), EC 4.2.1.3, 4.2.1.4
   Isocitrate <=> H2O + cis-Aconitate  (cytosol)
   Genes: MAGs_co_1157_fna16_23402_25144

13. citrate hydro-lyase (cis-aconitate-forming), EC 4.2.1.3, 4.2.1.4
   Citrate <=> H2O + cis-Aconitate  (cytosol)
   Genes: MAGs_co_1157_fna16_23402_25144

14. isocitrate hydro-lyase (cis-aconitate-forming), EC 4.2.1.3, 4.2.1.4
   D-threo-Isocitric acid <=> H2O + cis-Aconitate  (cytosol)
   Genes: MAGs_co_1157_fna16_23402_25144

15. isocitrate hydro-lyase (cis-aconitate-forming), EC 4.2.1.3, 4.2.1.4
   D-erythro-Isocitric acid <=> H2O + cis-Aconitate  (cytosol)
   Genes: MAGs_co_1157_fna16_23402_25144

16. citrate hydroxymutase, EC 4.2.1.3, 4.2.1.4
   Citrate <=> D-threo-Isocitric acid  (cytosol)
   Genes: MAGs_co_1157_fna16_23402_25144

17. citrate hydroxymutase, EC 4.2.1.3, 4.2.1.4
   Citrate <=> D-erythro-Isocitric acid  (cytosol)
   Genes: MAGs_co_1157_fna16_23402_25144

Genes: MAGs_co_1157_fna24_7573_9219, MAGs_co_1157_fna1_36903_38264, MAGs_co_1157_fna6_9760_11157, MAGs_co_1157_fna16_23402_25144, MAGs_co_1157_fna2_53408_54991